One subsystem of blankName (saracardoso/Metabolic_Models), a genome-scale metabolic model of Homo sapiens: 21 reactions and 29 genes.

reaction | equation | compartment | EC | gene rule | PMID
MAR04130 | ATP + galactose -> ADP + alpha-D-galactose-1-phosphate + H+ | cytosol | 2.7.1.6 | GALK1 or GALK2 | -
MAR04131 | glucose-1-phosphate + UDP-galactose <-> alpha-D-galactose-1-phosphate + UDP-glucose | cytosol | 2.7.7.12 | GALT | -
MAR08767 | alpha-D-galactose-1-phosphate + H+ + UTP -> PPi + UDP-galactose | cytosol | 2.7.7.12 | GALT | -
MAR04128 | UDP-galactose <-> UDP-glucose | cytosol | 5.1.3.2 | GALE | 191453, 845161
MAR04132 | galactose-1-phosphate + UDP-glucose -> glucose-1-phosphate + UDP-galactose | cytosol | 2.7.7.12 | GALT | 10993714
MAR03944 | glucose-1-phosphate + H+ + UTP -> PPi + UDP-glucose | cytosol | 2.7.7.9 | UGP2 | 223665, 4433565, 4436332, 6318818, 6320876, 8612650
MAR04303 | H2O + sucrose -> fructose + glucose | extracellular | 3.2.1.10, 3.2.1.20, 3.2.1.48 | SI or GAA or GANC or MGAM | 12055199
MAR04832 | 3-keto-beta-D-galactose + glucose -> 3-ketolactose + H2O | extracellular | 3.2.1.23 | LCT and GLB1L and GLB1 and TMPPE | 3109378 Closed in the default model.
MAR04831 | lactose + NAD+ <-> 3-ketolactose + H+ + NADH | extracellular | 1.1.99.13 | - | -
MAR04414 | ATP + galactose -> ADP + galactose-1-phosphate + H+ | cytosol | 2.7.1.6 | GALK1 or GALK2 or FAM227B | 8908517
MAR04415 | H2O + lactose -> galactose + glucose | extracellular | 3.2.1.23, 3.2.1.108 | LCT and GLB1L and GLB1 and TMPPE | 6786877 Closed in the default model.
MAR04416 | galactosylglycerol + H2O -> galactose + glycerol | extracellular | 3.2.1.22, 3.2.1.23 | GLA or GLB1 or RPL36A | 3569296
MAR07674 | glucose + UDP-galactose -> H+ + lactose + UDP | Golgi apparatus | 2.4.1.22 | B4GALT1 or B4GALT2 or LALBA | - Closed in the default model.
MAR08761 | ATP + D-tagatose -> ADP + D-tagatose-6-phosphate + H+ | cytosol | 2.7.1.3 | KHK | - Closed in the default model.
MAR04774 | CDP + H+ + tagatose-1,6-bisphosphate <-> CTP + D-tagatose-6-phosphate | cytosol | 2.7.1.11 | PFKP or PFKL or PFKM | 131802, 1810251, 193556, 2987258, 6091737
MAR04775 | D-tagatose-6-phosphate + ITP <-> H+ + IDP + tagatose-1,6-bisphosphate | cytosol | 2.7.1.11 | PFKP or PFKL or PFKM | 131802, 1810251
MAR08762 | D-tagatose-6-phosphate -> DHAP + glyceraldehyde | cytosol | 4.1.2.13 | ALDOC or ALDOB or ALDOA or LOC112694756 | - Closed in the default model.
MAR08764 | H2O + lactose -> galactose + glucose | lysosome | 3.2.1.108 | LCT | - Closed in the default model.
MAR08766 | galactose + H+ + NADPH <-> galactitol + NADP+ | cytosol | 1.1.1.21 | AKR1B1 or AKR1B10 | -
Ketohexokinase (D-Tagatose) | ATP + D-tagatose -> ADP + H+ + D-Tagatose 1-Phosphate | cytosol | 2.7.1.3 | KHK | 2996495, 6284103, 6298387 Closed in the default model.
D-Tagatose 1-Phosphate D-Glyceraldehyde-3-Phosphate-Lyase | D-Tagatose 1-Phosphate -> DHAP + glyceraldehyde | cytosol | 4.1.2.13 | ALDOB | 2996495, 6284103, 6298387 Closed in the default model.

Genes: UGP2, GALE, GALK1, GALK2, GALT, SI, GAA, GANC, MGAM, FAM227B, LCT, GLB1L, GLB1, TMPPE, GLA, RPL36A, PFKP, PFKL, PFKM, B4GALT1, B4GALT2, LALBA, KHK, ALDOC, ALDOB, ALDOA, LOC112694756, AKR1B1, AKR1B10

Subsystem: Galactose metabolism